471876.6 (emmamglass/Bacterial_Pathogens_GENRE_Database): Alanine, aspartate and glutamate metabolism
Organism: Streptococcus pyogenes NZ131
11 reactions and 15 genes.
The model file names no subsystems; reactions are grouped by the subsystem or pathway that their identifiers have in BiGG, VMH, KEGG or MetaCyc, so a group may be only a fragment of its pathway.
Gene identifiers with a prefix, such as soz:Spy49_0841, appear to be sequence matches in KEGG and can belong to other species.

1. Succinate-Semialdehyde Dehydrogenase (Nad(P)+) (rxn32195_c), EC 1.2.1.16, 1.2.1.79
   4-Oxobutanoate + H2O + NADP <=> NADPH + Succinate + 2 H+  (cytosol)
   Genes: soz:Spy49_0841

2. Succinate-semialdehyde dehydrogenase (rxn31894_c), EC 1.2.1.16, 1.2.1.24
   H2O + NAD + 4-Oxobutanoate <=> NADH + Succinate + 2 H+  (cytosol)
   Genes: soz:Spy49_0841

3. ALT (rxn38029_c), EC 2.6.1.2
   L-Alanine + 2-Oxoglutarate <=> Pyruvate + L-Glutamate  (cytosol)
   Genes: spym:M1GAS476_1591 or soz:Spy49_1388c

4. Glucosamine--Fructose-6-Phosphate Aminotransferase (Isomerizing) (rxn32371_c), EC 2.6.1.16
   L-Glutamine + D-fructose-6-phosphate <=> L-Glutamate + D-Glucosamine phosphate  (cytosol)
   Genes: spi:MGAS10750_Spy1136 or mas:Mahau_0167

5. Glutamate-Ammonia Ligase (rxn19836_c), EC 6.3.1.2
   ATP + NH3 + L-Glutamate => ADP + Phosphate + L-Glutamine + H+  (cytosol)
   Genes: spy:SPy_1877

6. GLUN (rxn30680_c), EC 3.5.1.2, 3.5.1.38, 6.3.5.4
   H2O + L-Glutamine => NH3 + L-Glutamate  (cytosol)
   Genes: ctc:CTC_01706 or haxi:HAALTHF_04080n or spy:SPy_0833 or soz:Spy49_0654

7. (S)-1-Pyrroline-5-Carboxylate:Nad+ Oxidoreductase (rxn00503_c), EC 1.5.1.12
   1-Pyrroline-5-carboxylate + 2 H2O + NAD <=> NADH + L-Glutamate + H+  (cytosol)

8. L-Asparagine:2-oxo-acid aminotransferase (rxn05984_c), EC 2.6.1.14
   2-Oxo acid + L-Asparagine <=> 2-Oxosuccinamate + L-Amino acid  (cytosol)
   Genes: soz:Spy49_0543

9. L-Aspartate:ammonia ligase (AMP-forming) (rxn00340_c), EC 6.3.1.1, 6.3.5.4
   ATP + NH3 + L-Aspartate => PPi + AMP + 2 H+ + L-Asparagine  (cytosol)
   Genes: soz:Spy49_1191c

10. ASNN (rxn30618_c), EC 3.5.1.1, 3.5.1.38
   H2O + L-Asparagine => NH3 + L-Aspartate  (cytosol)
   Genes: lec:LGMK_02530 or soz:Spy49_1391

11. L-Aspartate ammonia-lyase (rxn00347_c), EC 3.5.1.38, 4.3.1.1
   L-Aspartate <=> NH3 + Fumarate  (cytosol)
   Genes: nev:NTE_00759